v4.0.0_optimized (paulflang/cell_cycle_petab): Reactions with no subsystem (part 2 of 3)
Organism: an organism or community that the file does not name
511 reactions.

165. R359
   Nuc__APC_FBXO5_FZR1_CDC20_1_Ser355p__FZR1_APC_1_FBXO5_nTermu + Nuc__SKP2 => Nuc__APC_FBXO5_FZR1_CDC20_1_Ser355p__FZR1_APC_1_FBXO5_nTermu  (nuc)

166. R320
   Nuc__FBXO5_APC_FZR1_Ser182u + Nuc__APC_FBXO5_FZR1_CDC20_1_Ser355p__FZR1_APC_1_FBXO5_nTermu => Nuc__APC_FBXO5_1_FZR1_CDC20_2_Ser355p__FBXO5_APC_1_FZR1_3_Ser182u__FZR1_APC_2_FBXO5_3_nTermu  (nuc)

167. R156
   Nuc__APC_FBXO5_1_FZR1_CDC20_2_Ser355p__FBXO5_APC_1_FZR1_3_Ser182u__FZR1_APC_2_FBXO5_3_nTermu => Nuc__APC_FBXO5_FZR1_CDC20_1_Ser355p__FZR1_APC_1_FBXO5_nTermu  (nuc)

168. R571
   Nuc__APC_FBXO5_FZR1_CDC20_1_Ser355p__FZR1_APC_1_FBXO5_nTermu + Nuc__CCNA_CDKN1A_B_1__CDKN1A_CCNE_A_B_1_Ser130u => Nuc__APC_FBXO5_FZR1_CDC20_1_Ser355p__FZR1_APC_1_FBXO5_nTermu + Nuc__CDKN1A_CCNE_A_B_Ser130u  (nuc)

169. R575
   Nuc__APC_FBXO5_FZR1_CDC20_1_Ser355p__FZR1_APC_1_FBXO5_nTermu + Nuc__CCNA_CDKN1A_B_1__CDKN1B_CCNE_A_1_Thr187u => Nuc__APC_FBXO5_FZR1_CDC20_1_Ser355p__FZR1_APC_1_FBXO5_nTermu + Nuc__CDKN1B_CCNE_A_Thr187u  (nuc)

170. R582
   Nuc__APC_FBXO5_FZR1_CDC20_1_Ser355p__FZR1_APC_1_FBXO5_nTermu + Nuc__CCNB_CDK1_Thr14_Tyr15u_CDKN1A_1__CDKN1A_CCNE_A_B_1_Ser130u => Nuc__APC_FBXO5_FZR1_CDC20_1_Ser355p__FZR1_APC_1_FBXO5_nTermu + Nuc__CDKN1A_CCNE_A_B_Ser130u  (nuc)

171. R584
   Nuc__APC_FBXO5_FZR1_CDC20_1_Ser355p__FZR1_APC_1_FBXO5_nTermu + Nuc__CCNB_CDK1_Thr14_Tyr15p_CDKN1A_1__CDKN1A_CCNE_A_B_1_Ser130u => Nuc__APC_FBXO5_FZR1_CDC20_1_Ser355p__FZR1_APC_1_FBXO5_nTermu + Nuc__CDKN1A_CCNE_A_B_Ser130u  (nuc)

172. R658
   Nuc__APC_FBXO5_FZR1_CDC20_1_Ser355p__FZR1_APC_1_FBXO5_nTermu + Nuc__CCNA_CDKN1A_B_1__CDKN1B_CCNE_A_1_Thr187p => Nuc__APC_FBXO5_FZR1_CDC20_1_Ser355p__FZR1_APC_1_FBXO5_nTermu + Nuc__CDKN1B_CCNE_A_Thr187p  (nuc)

173. R499
   Nuc__SKP2 + Nuc__CDKN1A_CCNE_A_B_Ser130u => Nuc__SKP2  (nuc)

174. R596
   Nuc__SKP2 + Nuc__CDKN1A_CCNE_A_B_Ser130p => Nuc__SKP2  (nuc)

175. R597
   Nuc__SKP2 + Nuc__CCNA_CDKN1A_B_1__CDKN1A_CCNE_A_B_1_Ser130u => Nuc__CCNA_CDKN1A_B + Nuc__SKP2  (nuc)

176. R223
   Nuc__CCNA_CDKN1A_B + Nuc__FOXM1_DBD_Thr600u => Nuc__CCNA_CDKN1A_B + Nuc__FOXM1_DBD_Thr600p  (nuc)

177. R275
   Nuc__CCNA_CDKN1A_B + Nuc__CDC25_pSitesu => Nuc__CCNA_CDKN1A_B + Nuc__CDC25_pSitesp  (nuc)

178. R281
   Nuc__CCNA_CDKN1A_B + Nuc__WEE1_Ser123u => Nuc__CCNA_CDKN1A_B + Nuc__WEE1_Ser123p  (nuc)

179. R500
   Nuc__CCNA_CDKN1A_B + Nuc__CDKN1A_CCNE_A_B_Ser130u => Nuc__CCNA_CDKN1A_B_1__CDKN1A_CCNE_A_B_1_Ser130u  (nuc)

180. R564
   Nuc__CCNA_CDKN1A_B_1__CDKN1A_CCNE_A_B_1_Ser130u => Nuc__CDKN1A_CCNE_A_B_Ser130u  (nuc)

181. R502
   Nuc__CCNE_CDKN1A_B + Nuc__CDKN1A_CCNE_A_B_Ser130u => Nuc__CCNE_CDKN1A_B_1__CDKN1A_CCNE_A_B_1_Ser130u  (nuc)

182. R558
   Nuc__CCNE_CDKN1A_B_1__CDKN1A_CCNE_A_B_1_Ser130u => Nuc__CDKN1A_CCNE_A_B_Ser130u  (nuc)

183. R504
   Nuc__CCNB_CDK1_Thr14_Tyr15u_CDKN1A + Nuc__CDKN1A_CCNE_A_B_Ser130u => Nuc__CCNB_CDK1_Thr14_Tyr15u_CDKN1A_1__CDKN1A_CCNE_A_B_1_Ser130u  (nuc)

184. R579
   Nuc__CCNB_CDK1_Thr14_Tyr15u_CDKN1A_1__CDKN1A_CCNE_A_B_1_Ser130u => Nuc__CDKN1A_CCNE_A_B_Ser130u  (nuc)

185. R505
   Nuc__CCNB_CDK1_Thr14_Tyr15p_CDKN1A + Nuc__CDKN1A_CCNE_A_B_Ser130u => Nuc__CCNB_CDK1_Thr14_Tyr15p_CDKN1A_1__CDKN1A_CCNE_A_B_1_Ser130u  (nuc)

186. R580
   Nuc__CCNB_CDK1_Thr14_Tyr15p_CDKN1A_1__CDKN1A_CCNE_A_B_1_Ser130u => Nuc__CDKN1A_CCNE_A_B_Ser130u  (nuc)

187. R508
   Nuc__CCNE_CDKN1A_B + Nuc__CDKN1A_CCNE_A_B_Ser130u => Nuc__CCNE_CDKN1A_B + Nuc__CDKN1A_CCNE_A_B_Ser130p  (nuc)

188. R221
   Nuc__CCNE_CDKN1A_B + Nuc__FOXM1_DBD_Thr600u => Nuc__CCNE_CDKN1A_B + Nuc__FOXM1_DBD_Thr600p  (nuc)

189. R536
   Nuc__CCNE_CDKN1A_B + Nuc__CDKN1B_CCNE_A_Thr187u => Nuc__CCNE_CDKN1A_B_1__CDKN1B_CCNE_A_1_Thr187u  (nuc)

190. R560
   Nuc__CCNE_CDKN1A_B_1__CDKN1B_CCNE_A_1_Thr187u => Nuc__CDKN1B_CCNE_A_Thr187u  (nuc)

191. R533
   Nuc__CCNA_CDKN1A_B + Nuc__CDKN1B_CCNE_A_Thr187u => Nuc__CCNA_CDKN1A_B_1__CDKN1B_CCNE_A_1_Thr187u  (nuc)

192. R566
   Nuc__CCNA_CDKN1A_B_1__CDKN1B_CCNE_A_1_Thr187u => Nuc__CDKN1B_CCNE_A_Thr187u  (nuc)

193. R540
   Nuc__CCNE_CDKN1A_B + Nuc__CDKN1B_CCNE_A_Thr187u => Nuc__CCNE_CDKN1A_B + Nuc__CDKN1B_CCNE_A_Thr187p  (nuc)

194. R562
   Nuc__CCNE_CDKN1A_B + Nuc__CCNE_CDKN1A_B_1__CDKN1A_CCNE_A_B_1_Ser130u => Nuc__CCNE_CDKN1A_B + Nuc__CDKN1A_CCNE_A_B_Ser130u  (nuc)

195. R563
   Nuc__CCNE_CDKN1A_B + Nuc__CCNE_CDKN1A_B_1__CDKN1B_CCNE_A_1_Thr187u => Nuc__CCNE_CDKN1A_B + Nuc__CDKN1B_CCNE_A_Thr187u  (nuc)

196. R605
   Nuc__CCNE_CDKN1A_B + Nuc__CCNA_CDKN1A_B_1__CDKN1A_CCNE_A_B_1_Ser130u => Nuc__CCNE_CDKN1A_B + Nuc__CCNA_CDKN1A_B + Nuc__CDKN1A_CCNE_A_B_Ser130p  (nuc)

197. R513
   Nuc__CCNA_CDKN1A_B + Nuc__CDKN1A_CCNE_A_B_Ser130u => Nuc__CCNA_CDKN1A_B + Nuc__CDKN1A_CCNE_A_B_Ser130p  (nuc)

198. R543
   Nuc__CCNA_CDKN1A_B + Nuc__CDKN1B_CCNE_A_Thr187u => Nuc__CCNA_CDKN1A_B + Nuc__CDKN1B_CCNE_A_Thr187p  (nuc)

199. R567
   Nuc__CCNA_CDKN1A_B + Nuc__CCNE_CDKN1A_B_1__CDKN1A_CCNE_A_B_1_Ser130u => Nuc__CCNA_CDKN1A_B + Nuc__CDKN1A_CCNE_A_B_Ser130u  (nuc)

200. R569
   Nuc__CCNA_CDKN1A_B + Nuc__CCNE_CDKN1A_B_1__CDKN1B_CCNE_A_1_Thr187u => Nuc__CCNA_CDKN1A_B + Nuc__CDKN1B_CCNE_A_Thr187u  (nuc)

201. R609
   Nuc__CCNA_CDKN1A_B + Nuc__CCNA_CDKN1A_B_1__CDKN1A_CCNE_A_B_1_Ser130u => Nuc__CCNA_CDKN1A_B + Nuc__CCNA_CDKN1A_B + Nuc__CDKN1A_CCNE_A_B_Ser130p  (nuc)

202. R610
   Nuc__CCNA_CDKN1A_B + Nuc__CCNE_CDKN1A_B_1__CDKN1A_CCNE_A_B_1_Ser130u => Nuc__CCNE_CDKN1A_B + Nuc__CCNA_CDKN1A_B + Nuc__CDKN1A_CCNE_A_B_Ser130p  (nuc)

203. R611
   Nuc__CCNA_CDKN1A_B + Nuc__CCNB_CDK1_Thr14_Tyr15u_CDKN1A_1__CDKN1A_CCNE_A_B_1_Ser130u => Nuc__CCNA_CDKN1A_B + Nuc__CCNB_CDK1_Thr14_Tyr15u_CDKN1A + Nuc__CDKN1A_CCNE_A_B_Ser130p  (nuc)

204. R612
   Nuc__CCNA_CDKN1A_B + Nuc__CCNB_CDK1_Thr14_Tyr15p_CDKN1A_1__CDKN1A_CCNE_A_B_1_Ser130u => Nuc__CCNA_CDKN1A_B + Nuc__CCNB_CDK1_Thr14_Tyr15p_CDKN1A + Nuc__CDKN1A_CCNE_A_B_Ser130p  (nuc)

205. R636
   Nuc__CCNA_CDKN1A_B + Nuc__CCNA_CDKN1A_B_1__CDKN1B_CCNE_A_1_Thr187u => Nuc__CCNA_CDKN1A_B + Nuc__CCNA_CDKN1A_B_1__CDKN1B_CCNE_A_1_Thr187p  (nuc)

206. R637
   Nuc__CCNA_CDKN1A_B + Nuc__CCNE_CDKN1A_B_1__CDKN1B_CCNE_A_1_Thr187u => Nuc__CCNA_CDKN1A_B + Nuc__CCNE_CDKN1A_B_1__CDKN1B_CCNE_A_1_Thr187p  (nuc)

207. R656
   Nuc__CCNA_CDKN1A_B + Nuc__CCNE_CDKN1A_B_1__CDKN1B_CCNE_A_1_Thr187p => Nuc__CCNA_CDKN1A_B + Nuc__CDKN1B_CCNE_A_Thr187p  (nuc)

208. R654
   Nuc__CCNE_CDKN1A_B + Nuc__CCNE_CDKN1A_B_1__CDKN1B_CCNE_A_1_Thr187p => Nuc__CCNE_CDKN1A_B + Nuc__CDKN1B_CCNE_A_Thr187p  (nuc)

209. R606
   Nuc__CCNE_CDKN1A_B + Nuc__CCNE_CDKN1A_B_1__CDKN1A_CCNE_A_B_1_Ser130u => Nuc__CCNE_CDKN1A_B + Nuc__CCNE_CDKN1A_B + Nuc__CDKN1A_CCNE_A_B_Ser130p  (nuc)

210. R607
   Nuc__CCNE_CDKN1A_B + Nuc__CCNB_CDK1_Thr14_Tyr15u_CDKN1A_1__CDKN1A_CCNE_A_B_1_Ser130u => Nuc__CCNE_CDKN1A_B + Nuc__CCNB_CDK1_Thr14_Tyr15u_CDKN1A + Nuc__CDKN1A_CCNE_A_B_Ser130p  (nuc)

211. R173
   Nuc__CCNB_CDK1_Thr14_Tyr15u_CDKN1A + Nuc__FBXO5_APC_FZR1_Ser182u => Nuc__CCNB_CDK1_Thr14_Tyr15u_CDKN1A + Nuc__FBXO5_APC_FZR1_Ser182p  (nuc)

212. R186
   Nuc__CCNB_CDK1_Thr14_Tyr15u_CDKN1A + Nuc__FZR1_APC_FBXO5_nTermu => Nuc__CCNB_CDK1_Thr14_Tyr15u_CDKN1A + Nuc__FZR1_APC_FBXO5_nTermp  (nuc)

213. R225
   Nuc__CCNB_CDK1_Thr14_Tyr15u_CDKN1A + Nuc__FOXM1_DBD_Thr600u => Nuc__CCNB_CDK1_Thr14_Tyr15u_CDKN1A + Nuc__FOXM1_DBD_Thr600p  (nuc)

214. R265
   Nuc__CCNB_CDK1_Thr14_Tyr15u_CDKN1A + Nuc__WEE1_Ser123u => Nuc__WEE1_Ser123u + Nuc__CCNB_CDK1_Thr14_Tyr15p_CDKN1A  (nuc)

215. R269
   Nuc__CCNB_CDK1_Thr14_Tyr15p_CDKN1A + Nuc__CDC25_pSitesp => Nuc__CCNB_CDK1_Thr14_Tyr15u_CDKN1A + Nuc__CDC25_pSitesp  (nuc)

216. R267
   Nuc__CCNB_CDK1_Thr14_Tyr15u_CDKN1A + Nuc__WEE1_Ser123p => Nuc__CCNB_CDK1_Thr14_Tyr15p_CDKN1A + Nuc__WEE1_Ser123p  (nuc)

217. R279
   Nuc__PPP2R2B_ENSA_ARPP19 + Nuc__WEE1_Ser123p => Nuc__PPP2R2B_ENSA_ARPP19 + Nuc__WEE1_Ser123u  (nuc)

218. R289
   Nuc__PPP2R2B_ENSA_ARPP19 + Nuc__MASTL_Thr198p => Nuc__PPP2R2B_ENSA_ARPP19 + Nuc__MASTL_Thr198u  (nuc)

219. R285
   Nuc__CCNB_CDK1_Thr14_Tyr15u_CDKN1A + Nuc__MASTL_Thr198u => Nuc__CCNB_CDK1_Thr14_Tyr15u_CDKN1A + Nuc__MASTL_Thr198p  (nuc)

220. R273
   Nuc__CCNB_CDK1_Thr14_Tyr15u_CDKN1A + Nuc__CDC25_pSitesu => Nuc__CCNB_CDK1_Thr14_Tyr15u_CDKN1A + Nuc__CDC25_pSitesp  (nuc)

221. R283
   Nuc__CCNB_CDK1_Thr14_Tyr15u_CDKN1A + Nuc__WEE1_Ser123u => Nuc__CCNB_CDK1_Thr14_Tyr15u_CDKN1A + Nuc__WEE1_Ser123p  (nuc)

222. R518
   Nuc__CCNB_CDK1_Thr14_Tyr15u_CDKN1A + Nuc__CDKN1A_CCNE_A_B_Ser130u => Nuc__CCNB_CDK1_Thr14_Tyr15u_CDKN1A + Nuc__CDKN1A_CCNE_A_B_Ser130p  (nuc)

223. R546
   Nuc__CCNB_CDK1_Thr14_Tyr15u_CDKN1A + Nuc__CDKN1B_CCNE_A_Thr187u => Nuc__CCNB_CDK1_Thr14_Tyr15u_CDKN1A + Nuc__CDKN1B_CCNE_A_Thr187p  (nuc)

224. R613
   Nuc__CCNB_CDK1_Thr14_Tyr15u_CDKN1A + Nuc__CCNA_CDKN1A_B_1__CDKN1A_CCNE_A_B_1_Ser130u => Nuc__CCNA_CDKN1A_B + Nuc__CCNB_CDK1_Thr14_Tyr15u_CDKN1A + Nuc__CDKN1A_CCNE_A_B_Ser130p  (nuc)

225. R614
   Nuc__CCNB_CDK1_Thr14_Tyr15u_CDKN1A + Nuc__CCNE_CDKN1A_B_1__CDKN1A_CCNE_A_B_1_Ser130u => Nuc__CCNE_CDKN1A_B + Nuc__CCNB_CDK1_Thr14_Tyr15u_CDKN1A + Nuc__CDKN1A_CCNE_A_B_Ser130p  (nuc)

226. R615
   Nuc__CCNB_CDK1_Thr14_Tyr15u_CDKN1A + Nuc__CCNB_CDK1_Thr14_Tyr15u_CDKN1A_1__CDKN1A_CCNE_A_B_1_Ser130u => Nuc__CCNB_CDK1_Thr14_Tyr15u_CDKN1A + Nuc__CCNB_CDK1_Thr14_Tyr15u_CDKN1A + Nuc__CDKN1A_CCNE_A_B_Ser130p  (nuc)

227. R616
   Nuc__CCNB_CDK1_Thr14_Tyr15u_CDKN1A + Nuc__CCNB_CDK1_Thr14_Tyr15p_CDKN1A_1__CDKN1A_CCNE_A_B_1_Ser130u => Nuc__CCNB_CDK1_Thr14_Tyr15u_CDKN1A + Nuc__CCNB_CDK1_Thr14_Tyr15p_CDKN1A + Nuc__CDKN1A_CCNE_A_B_Ser130p  (nuc)

228. R638
   Nuc__CCNB_CDK1_Thr14_Tyr15u_CDKN1A + Nuc__CCNA_CDKN1A_B_1__CDKN1B_CCNE_A_1_Thr187u => Nuc__CCNB_CDK1_Thr14_Tyr15u_CDKN1A + Nuc__CCNA_CDKN1A_B_1__CDKN1B_CCNE_A_1_Thr187p  (nuc)

229. R660
   Nuc__CCNA_CDKN1A_B_1__CDKN1B_CCNE_A_1_Thr187p => Nuc__CCNA_CDKN1A_B  (nuc)

230. R662
   Nuc__SKP2 + Nuc__CCNA_CDKN1A_B_1__CDKN1B_CCNE_A_1_Thr187p => Nuc__CCNA_CDKN1A_B + Nuc__SKP2  (nuc)

231. R598
   Nuc__SKP2 + Nuc__CCNE_CDKN1A_B_1__CDKN1A_CCNE_A_B_1_Ser130u => Nuc__CCNE_CDKN1A_B + Nuc__SKP2  (nuc)

232. R608
   Nuc__CCNE_CDKN1A_B + Nuc__CCNB_CDK1_Thr14_Tyr15p_CDKN1A_1__CDKN1A_CCNE_A_B_1_Ser130u => Nuc__CCNE_CDKN1A_B + Nuc__CCNB_CDK1_Thr14_Tyr15p_CDKN1A + Nuc__CDKN1A_CCNE_A_B_Ser130p  (nuc)

233. R634
   Nuc__CCNE_CDKN1A_B + Nuc__CCNA_CDKN1A_B_1__CDKN1B_CCNE_A_1_Thr187u => Nuc__CCNE_CDKN1A_B + Nuc__CCNA_CDKN1A_B_1__CDKN1B_CCNE_A_1_Thr187p  (nuc)

234. R664
   Nuc__CCNA_CDKN1A_B_1__CDKN1B_CCNE_A_1_Thr187p => Nuc__CCNA_CDKN1A_B + Nuc__CDKN1B_CCNE_A_Thr187p  (nuc)

235. R666
   Nuc__CCNA_CDKN1A_B_1__CDKN1B_CCNE_A_1_Thr187p => Nuc__CCNA_CDKN1A_B_1__CDKN1B_CCNE_A_1_Thr187u  (nuc)

236. R619
   Nuc__CCNA_CDKN1A_B_1__CDKN1B_CCNE_A_1_Thr187u => Nuc__CCNA_CDKN1A_B  (nuc)

237. R626
   Nuc__SKP2 + Nuc__CCNA_CDKN1A_B_1__CDKN1B_CCNE_A_1_Thr187u => Nuc__CCNA_CDKN1A_B + Nuc__SKP2  (nuc)

238. R599
   Nuc__SKP2 + Nuc__CCNB_CDK1_Thr14_Tyr15u_CDKN1A_1__CDKN1A_CCNE_A_B_1_Ser130u => Nuc__CCNB_CDK1_Thr14_Tyr15u_CDKN1A + Nuc__SKP2  (nuc)

239. R639
   Nuc__CCNB_CDK1_Thr14_Tyr15u_CDKN1A + Nuc__CCNE_CDKN1A_B_1__CDKN1B_CCNE_A_1_Thr187u => Nuc__CCNB_CDK1_Thr14_Tyr15u_CDKN1A + Nuc__CCNE_CDKN1A_B_1__CDKN1B_CCNE_A_1_Thr187p  (nuc)

240. R661
   Nuc__CCNE_CDKN1A_B_1__CDKN1B_CCNE_A_1_Thr187p => Nuc__CCNE_CDKN1A_B  (nuc)

241. R635
   Nuc__CCNE_CDKN1A_B + Nuc__CCNE_CDKN1A_B_1__CDKN1B_CCNE_A_1_Thr187u => Nuc__CCNE_CDKN1A_B + Nuc__CCNE_CDKN1A_B_1__CDKN1B_CCNE_A_1_Thr187p  (nuc)

242. R663
   Nuc__SKP2 + Nuc__CCNE_CDKN1A_B_1__CDKN1B_CCNE_A_1_Thr187p => Nuc__CCNE_CDKN1A_B + Nuc__SKP2  (nuc)

243. R600
   Nuc__SKP2 + Nuc__CCNB_CDK1_Thr14_Tyr15p_CDKN1A_1__CDKN1A_CCNE_A_B_1_Ser130u => Nuc__CCNB_CDK1_Thr14_Tyr15p_CDKN1A + Nuc__SKP2  (nuc)

244. R627
   Nuc__SKP2 + Nuc__CCNE_CDKN1A_B_1__CDKN1B_CCNE_A_1_Thr187u => Nuc__CCNE_CDKN1A_B + Nuc__SKP2  (nuc)

245. R665
   Nuc__CCNE_CDKN1A_B_1__CDKN1B_CCNE_A_1_Thr187p => Nuc__CCNE_CDKN1A_B + Nuc__CDKN1B_CCNE_A_Thr187p  (nuc)

246. R667
   Nuc__CCNE_CDKN1A_B_1__CDKN1B_CCNE_A_1_Thr187p => Nuc__CCNE_CDKN1A_B_1__CDKN1B_CCNE_A_1_Thr187u  (nuc)

247. R621
   Nuc__CCNE_CDKN1A_B_1__CDKN1B_CCNE_A_1_Thr187u => Nuc__CCNE_CDKN1A_B  (nuc)

248. R633
   Nuc__CCNE_CDKN1A_B_1__CDKN1B_CCNE_A_1_Thr187u => Nuc__CCNE_CDKN1A_B + Nuc__CDKN1B_CCNE_A_Thr187u  (nuc)

249. R630
   Nuc__CCNA_CDKN1A_B_1__CDKN1B_CCNE_A_1_Thr187u => Nuc__CCNA_CDKN1A_B + Nuc__CDKN1B_CCNE_A_Thr187u  (nuc)

250. R617
   Nuc__CDKN1A_CCNE_A_B_Ser130p => Nuc__CDKN1A_CCNE_A_B_Ser130u  (nuc)

251. R588
   Nuc__WEE1_Ser123p + Nuc__CCNB_CDK1_Thr14_Tyr15u_CDKN1A_1__CDKN1A_CCNE_A_B_1_Ser130u => Nuc__WEE1_Ser123p + Nuc__CCNB_CDK1_Thr14_Tyr15p_CDKN1A_1__CDKN1A_CCNE_A_B_1_Ser130u  (nuc)

252. R589
   Nuc__CDC25_pSitesp + Nuc__CCNB_CDK1_Thr14_Tyr15p_CDKN1A_1__CDKN1A_CCNE_A_B_1_Ser130u => Nuc__CDC25_pSitesp + Nuc__CCNB_CDK1_Thr14_Tyr15u_CDKN1A_1__CDKN1A_CCNE_A_B_1_Ser130u  (nuc)

253. R587
   Nuc__WEE1_Ser123u + Nuc__CCNB_CDK1_Thr14_Tyr15u_CDKN1A_1__CDKN1A_CCNE_A_B_1_Ser130u => Nuc__WEE1_Ser123u + Nuc__CCNB_CDK1_Thr14_Tyr15p_CDKN1A_1__CDKN1A_CCNE_A_B_1_Ser130u  (nuc)

254. R590
   Nuc__CDC25_pSitesu + Nuc__CCNB_CDK1_Thr14_Tyr15p_CDKN1A_1__CDKN1A_CCNE_A_B_1_Ser130u => Nuc__CDC25_pSitesu + Nuc__CCNB_CDK1_Thr14_Tyr15u_CDKN1A_1__CDKN1A_CCNE_A_B_1_Ser130u  (nuc)

255. R593
   Nuc__CCNB_CDK1_Thr14_Tyr15u_CDKN1A_1__CDKN1A_CCNE_A_B_1_Ser130u => Nuc__CCNB_CDK1_Thr14_Tyr15u_CDKN1A  (nuc)

256. R603
   Nuc__CCNB_CDK1_Thr14_Tyr15u_CDKN1A_1__CDKN1A_CCNE_A_B_1_Ser130u => Nuc__CCNB_CDK1_Thr14_Tyr15u_CDKN1A + Nuc__CDKN1A_CCNE_A_B_Ser130u  (nuc)

257. R594
   Nuc__CCNB_CDK1_Thr14_Tyr15p_CDKN1A_1__CDKN1A_CCNE_A_B_1_Ser130u => Nuc__CCNB_CDK1_Thr14_Tyr15p_CDKN1A  (nuc)

258. R604
   Nuc__CCNB_CDK1_Thr14_Tyr15p_CDKN1A_1__CDKN1A_CCNE_A_B_1_Ser130u => Nuc__CCNB_CDK1_Thr14_Tyr15p_CDKN1A + Nuc__CDKN1A_CCNE_A_B_Ser130u  (nuc)

259. R287
   Nuc__MASTL_Thr198p => Nuc__MASTL_Thr198u  (nuc)

260. R291
   Nuc__MASTL_Thr198p + Nuc__ENSA_ARPP19_PPP2R2B_Ser62_Ser67u => Nuc__MASTL_Thr198p + Nuc__ENSA_ARPP19_PPP2R2B_Ser62_Ser67p  (nuc)

261. R330
   Nuc__PPP2R2B_ENSA_ARPP19 + Nuc__ENSA_ARPP19_PPP2R2B_Ser62_Ser67p => Nuc__ENSA_ARPP19_PPP2R2B_1_Ser62_Ser67p__PPP2R2B_ENSA_ARPP19_1  (nuc)

262. R293
   Nuc__ENSA_ARPP19_PPP2R2B_1_Ser62_Ser67p__PPP2R2B_ENSA_ARPP19_1 => Nuc__PPP2R2B_ENSA_ARPP19 + Nuc__ENSA_ARPP19_PPP2R2B_Ser62_Ser67u  (nuc)

263. R332
   Nuc__ENSA_ARPP19_PPP2R2B_1_Ser62_Ser67p__PPP2R2B_ENSA_ARPP19_1 => Nuc__PPP2R2B_ENSA_ARPP19 + Nuc__ENSA_ARPP19_PPP2R2B_Ser62_Ser67p  (nuc)

264. R227
   Nuc__FOXM1_DBD_Thr600p => Nuc__FOXM1_DBD_Thr600u  (nuc)

265. R262
   Nuc__FOXM1_DBD_Thr600p + Nuc__CDC20_promoter_FOXM1 => Nuc__CDC20_promoter_FOXM1_1__FOXM1_DBD_1_Thr600p  (nuc)

266. R207
   Nuc__CDC20_promoter_FOXM1_1__FOXM1_DBD_1_Thr600p => Nuc__CDC20_promoter_FOXM1  (nuc)

267. R228
   Nuc__CDC20_promoter_FOXM1_1__FOXM1_DBD_1_Thr600p => Nuc__FOXM1_DBD_Thr600u + Nuc__CDC20_promoter_FOXM1  (nuc)

268. R263
   Nuc__CDC20_promoter_FOXM1_1__FOXM1_DBD_1_Thr600p => Nuc__FOXM1_DBD_Thr600p + Nuc__CDC20_promoter_FOXM1  (nuc)

269. R188
   Nuc__FZR1_APC_FBXO5_nTermp => Nuc__FZR1_APC_FBXO5_nTermu  (nuc)

270. R175
   Nuc__FBXO5_APC_FZR1_Ser182p => Nuc__FBXO5_APC_FZR1_Ser182u  (nuc)

271. R592
   Nuc__CCNE_CDKN1A_B_1__CDKN1A_CCNE_A_B_1_Ser130u => Nuc__CCNE_CDKN1A_B  (nuc)

272. R602
   Nuc__CCNE_CDKN1A_B_1__CDKN1A_CCNE_A_B_1_Ser130u => Nuc__CCNE_CDKN1A_B + Nuc__CDKN1A_CCNE_A_B_Ser130u  (nuc)

273. R591
   Nuc__CCNA_CDKN1A_B_1__CDKN1A_CCNE_A_B_1_Ser130u => Nuc__CCNA_CDKN1A_B  (nuc)

274. R601
   Nuc__CCNA_CDKN1A_B_1__CDKN1A_CCNE_A_B_1_Ser130u => Nuc__CCNA_CDKN1A_B + Nuc__CDKN1A_CCNE_A_B_Ser130u  (nuc)

275. R161
   Nuc__APC_FBXO5_1_FZR1_CDC20_2_Ser355p__FBXO5_APC_1_FZR1_3_Ser182u__FZR1_APC_2_FBXO5_3_nTermu => Nuc__APC_FBXO5_FZR1_CDC20_1_Ser355p__FZR1_APC_1_FBXO5_nTermu  (nuc)

276. R324
   Nuc__APC_FBXO5_1_FZR1_CDC20_2_Ser355p__FBXO5_APC_1_FZR1_3_Ser182u__FZR1_APC_2_FBXO5_3_nTermu => Nuc__FBXO5_APC_FZR1_Ser182u + Nuc__APC_FBXO5_FZR1_CDC20_1_Ser355p__FZR1_APC_1_FBXO5_nTermu  (nuc)

277. R352
   Nuc__E2F_DBD_1_RB1_Ser332p__FOXM1_promoter_E2F_1 => Nuc__E2F_DBD_RB1_Ser332p + Nuc__FOXM1_promoter_E2F  (nuc)

278. R348
   Nuc__E2F_DBD_1_RB1_Ser332p__FBXO5_promoter_E2F_1 => Nuc__E2F_DBD_RB1_Ser332p + Nuc__FBXO5_promoter_E2F  (nuc)

279. R344
   Nuc__E2F_DBD_1_RB1_Ser332p__E2F_promoter_E2F_1 => Nuc__E2F_DBD_RB1_Ser332p + Nuc__E2F_promoter_E2F  (nuc)

280. R336
   Nuc__CCNE_promoter_E2F_1__E2F_DBD_1_RB1_Ser332p => Nuc__E2F_DBD_RB1_Ser332p + Nuc__CCNE_promoter_E2F  (nuc)

281. R308
   Nuc__E2F_DBD_RB1_1_Ser332p__RB1_E2F_1_Ser807_Ser811u => Nuc__E2F_DBD_RB1_Ser332p + Nuc__RB1_E2F_Ser807_Ser811u  (nuc)

282. R101
   Nuc__RB1_E2F_Ser807_Ser811p => Nuc__RB1_E2F_Ser807_Ser811u  (nuc)

283. R160
   Nuc__APC_FBXO5_1_FZR1_CDC20_2_Ser355u__FBXO5_APC_1_FZR1_3_Ser182u__FZR1_APC_2_FBXO5_3_nTermu => Nuc__APC_FBXO5_FZR1_CDC20_1_Ser355u__FZR1_APC_1_FBXO5_nTermu  (nuc)

284. R323
   Nuc__APC_FBXO5_1_FZR1_CDC20_2_Ser355u__FBXO5_APC_1_FZR1_3_Ser182u__FZR1_APC_2_FBXO5_3_nTermu => Nuc__APC_FBXO5_FZR1_CDC20_1_Ser355u__FZR1_APC_1_FBXO5_nTermu + Nuc__FBXO5_APC_FZR1_Ser182u  (nuc)

285. R340
   Nuc__CCNA_promoter_E2F_1__E2F_DBD_1_RB1_Ser332p => Nuc__E2F_DBD_RB1_Ser332p + Nuc__CCNA_promoter_E2F  (nuc)

286. R206
   Nuc__CCNB_promoter_FOXM1_1__FOXM1_DBD_1_Thr600p => Nuc__CCNB_promoter_FOXM1  (nuc)

287. R229
   Nuc__CCNB_promoter_FOXM1_1__FOXM1_DBD_1_Thr600p => Nuc__FOXM1_DBD_Thr600u + Nuc__CCNB_promoter_FOXM1  (nuc)

288. R8
   Cyt__E2F_DBD_RB1_1_Ser332u__RB1_E2F_1_Ser807_Ser811u => Cyt__RB1_E2F_Ser807_Ser811u  (cyt)

289. R85
   Cyt__CCND + Cyt__RB1_E2F_Ser807_Ser811u => Cyt__CCND + Cyt__RB1_E2F_Ser807_Ser811p  (cyt)

290. R24
   Cyt__CCND + Cyt__E2F_DBD_RB1_1_Ser332u__RB1_E2F_1_Ser807_Ser811u => Cyt__CCND + Cyt__E2F_DBD_RB1_Ser332u + Cyt__RB1_E2F_Ser807_Ser811p  (cyt)

291. R25
   Cyt__CCND + Cyt__E2F_DBD_RB1_1_Ser332p__RB1_E2F_1_Ser807_Ser811u => Cyt__CCND + Cyt__E2F_DBD_RB1_Ser332p + Cyt__RB1_E2F_Ser807_Ser811p  (cyt)

292. R58
   Cyt__E2F_DBD_RB1_Ser332p => Cyt__E2F_DBD_RB1_Ser332u  (cyt)

293. R40
   Cyt__E2F_DBD_RB1_Ser332u + Cyt__CCNA_CDKN1A_B => Cyt__E2F_DBD_RB1_Ser332p + Cyt__CCNA_CDKN1A_B  (cyt)

294. R32
   Cyt__CCNA_CDKN1A_B + Cyt__E2F_DBD_RB1_1_Ser332u__RB1_E2F_1_Ser807_Ser811u => Cyt__E2F_DBD_RB1_Ser332u + Cyt__CCNA_CDKN1A_B + Cyt__RB1_E2F_Ser807_Ser811p  (cyt)

295. R33
   Cyt__CCNA_CDKN1A_B + Cyt__E2F_DBD_RB1_1_Ser332p__RB1_E2F_1_Ser807_Ser811u => Cyt__E2F_DBD_RB1_Ser332p + Cyt__CCNA_CDKN1A_B + Cyt__RB1_E2F_Ser807_Ser811p  (cyt)

296. R41
   Cyt__CCNA_CDKN1A_B + Cyt__E2F_DBD_RB1_1_Ser332u__RB1_E2F_1_Ser807_Ser811u => Cyt__CCNA_CDKN1A_B + Cyt__E2F_DBD_RB1_1_Ser332p__RB1_E2F_1_Ser807_Ser811u  (cyt)

297. R89
   Cyt__CCNA_CDKN1A_B + Cyt__RB1_E2F_Ser807_Ser811u => Cyt__CCNA_CDKN1A_B + Cyt__RB1_E2F_Ser807_Ser811p  (cyt)

298. R106
   Cyt__CCNA_CDKN1A_B + Cyt__APC_FBXO5_FZR1_CDC20_Ser355u => Cyt__CCNA_CDKN1A_B + Cyt__APC_FBXO5_FZR1_CDC20_Ser355p  (cyt)

299. R118
   Cyt__APC_FBXO5_FZR1_CDC20_Ser355p => Cyt__APC_FBXO5_FZR1_CDC20_Ser355u  (cyt)

300. R112
   Cyt__CCNB_CDK1_Thr14_Tyr15u_CDKN1A + Cyt__APC_FBXO5_FZR1_CDC20_Ser355u => Cyt__CCNB_CDK1_Thr14_Tyr15u_CDKN1A + Cyt__APC_FBXO5_FZR1_CDC20_Ser355p  (cyt)

301. R124
   Cyt__PPP2R2B_ENSA_ARPP19 + Cyt__APC_FBXO5_FZR1_CDC20_Ser355p => Cyt__PPP2R2B_ENSA_ARPP19 + Cyt__APC_FBXO5_FZR1_CDC20_Ser355u  (cyt)

302. R309
   Cyt__APC_FBXO5_FZR1_CDC20_Ser355u + Cyt__FZR1_APC_FBXO5_nTermu => Cyt__APC_FBXO5_FZR1_CDC20_1_Ser355u__FZR1_APC_1_FBXO5_nTermu  (cyt)

303. R107
   Cyt__CCNA_CDKN1A_B + Cyt__APC_FBXO5_FZR1_CDC20_1_Ser355u__FZR1_APC_1_FBXO5_nTermu => Cyt__CCNA_CDKN1A_B + Cyt__APC_FBXO5_FZR1_CDC20_1_Ser355p__FZR1_APC_1_FBXO5_nTermu  (cyt)

304. R120
   Cyt__APC_FBXO5_FZR1_CDC20_1_Ser355p__FZR1_APC_1_FBXO5_nTermu => Cyt__APC_FBXO5_FZR1_CDC20_1_Ser355u__FZR1_APC_1_FBXO5_nTermu  (cyt)

305. R113
   Cyt__CCNB_CDK1_Thr14_Tyr15u_CDKN1A + Cyt__APC_FBXO5_FZR1_CDC20_1_Ser355u__FZR1_APC_1_FBXO5_nTermu => Cyt__CCNB_CDK1_Thr14_Tyr15u_CDKN1A + Cyt__APC_FBXO5_FZR1_CDC20_1_Ser355p__FZR1_APC_1_FBXO5_nTermu  (cyt)

306. R126
   Cyt__PPP2R2B_ENSA_ARPP19 + Cyt__APC_FBXO5_FZR1_CDC20_1_Ser355p__FZR1_APC_1_FBXO5_nTermu => Cyt__PPP2R2B_ENSA_ARPP19 + Cyt__APC_FBXO5_FZR1_CDC20_1_Ser355u__FZR1_APC_1_FBXO5_nTermu  (cyt)

307. R130
   Cyt__CCNA_CDKN1A_B + Cyt__APC_FBXO5_FZR1_CDC20_1_Ser355u__FZR1_APC_1_FBXO5_nTermu => Cyt__CCNA_CDKN1A_B + Cyt__APC_FBXO5_FZR1_CDC20_Ser355u + Cyt__FZR1_APC_FBXO5_nTermp  (cyt)

308. R108
   Cyt__CCNA_CDKN1A_B + Cyt__APC_FBXO5_1_FZR1_CDC20_2_Ser355u__FBXO5_APC_1_FZR1_3_Ser182u__FZR1_APC_2_FBXO5_3_nTermu => Cyt__CCNA_CDKN1A_B + Cyt__APC_FBXO5_1_FZR1_CDC20_2_Ser355p__FBXO5_APC_1_FZR1_3_Ser182u__FZR1_APC_2_FBXO5_3_nTermu  (cyt)

309. R119
   Cyt__APC_FBXO5_1_FZR1_CDC20_2_Ser355p__FBXO5_APC_1_FZR1_3_Ser182u__FZR1_APC_2_FBXO5_3_nTermu => Cyt__APC_FBXO5_1_FZR1_CDC20_2_Ser355u__FBXO5_APC_1_FZR1_3_Ser182u__FZR1_APC_2_FBXO5_3_nTermu  (cyt)

310. R114
   Cyt__CCNB_CDK1_Thr14_Tyr15u_CDKN1A + Cyt__APC_FBXO5_1_FZR1_CDC20_2_Ser355u__FBXO5_APC_1_FZR1_3_Ser182u__FZR1_APC_2_FBXO5_3_nTermu => Cyt__CCNB_CDK1_Thr14_Tyr15u_CDKN1A + Cyt__APC_FBXO5_1_FZR1_CDC20_2_Ser355p__FBXO5_APC_1_FZR1_3_Ser182u__FZR1_APC_2_FBXO5_3_nTermu  (cyt)

311. R125
   Cyt__PPP2R2B_ENSA_ARPP19 + Cyt__APC_FBXO5_1_FZR1_CDC20_2_Ser355p__FBXO5_APC_1_FZR1_3_Ser182u__FZR1_APC_2_FBXO5_3_nTermu => Cyt__PPP2R2B_ENSA_ARPP19 + Cyt__APC_FBXO5_1_FZR1_CDC20_2_Ser355u__FBXO5_APC_1_FZR1_3_Ser182u__FZR1_APC_2_FBXO5_3_nTermu  (cyt)

312. R134
   Cyt__CCNE_CDKN1A_B + Cyt__APC_FBXO5_1_FZR1_CDC20_2_Ser355u__FBXO5_APC_1_FZR1_3_Ser182u__FZR1_APC_2_FBXO5_3_nTermu => Cyt__CCNE_CDKN1A_B + Cyt__APC_FBXO5_FZR1_CDC20_Ser355u + Cyt__FZR1_APC_FBXO5_nTermp + Cyt__FBXO5_APC_FZR1_Ser182u  (cyt)

313. R28
   Cyt__CCNE_CDKN1A_B + Cyt__E2F_DBD_RB1_1_Ser332u__RB1_E2F_1_Ser807_Ser811u => Cyt__CCNE_CDKN1A_B + Cyt__E2F_DBD_RB1_Ser332u + Cyt__RB1_E2F_Ser807_Ser811p  (cyt)

314. R29
   Cyt__CCNE_CDKN1A_B + Cyt__E2F_DBD_RB1_1_Ser332p__RB1_E2F_1_Ser807_Ser811u => Cyt__CCNE_CDKN1A_B + Cyt__E2F_DBD_RB1_Ser332p + Cyt__RB1_E2F_Ser807_Ser811p  (cyt)

315. R87
   Cyt__CCNE_CDKN1A_B + Cyt__RB1_E2F_Ser807_Ser811u => Cyt__CCNE_CDKN1A_B + Cyt__RB1_E2F_Ser807_Ser811p  (cyt)

316. R98
   Cyt__CCNE_CDKN1A_B + Cyt__CCNE_CDKN1A_B => Cyt__CCNE_CDKN1A_B  (cyt)

317. R135
   Cyt__CCNE_CDKN1A_B + Cyt__APC_FBXO5_1_FZR1_CDC20_2_Ser355p__FBXO5_APC_1_FZR1_3_Ser182u__FZR1_APC_2_FBXO5_3_nTermu => Cyt__CCNE_CDKN1A_B + Cyt__APC_FBXO5_FZR1_CDC20_Ser355p + Cyt__FZR1_APC_FBXO5_nTermp + Cyt__FBXO5_APC_FZR1_Ser182u  (cyt)

318. R310
   Cyt__APC_FBXO5_FZR1_CDC20_Ser355p + Cyt__FZR1_APC_FBXO5_nTermu => Cyt__APC_FBXO5_FZR1_CDC20_1_Ser355p__FZR1_APC_1_FBXO5_nTermu  (cyt)

319. R131
   Cyt__CCNA_CDKN1A_B + Cyt__APC_FBXO5_FZR1_CDC20_1_Ser355p__FZR1_APC_1_FBXO5_nTermu => Cyt__CCNA_CDKN1A_B + Cyt__APC_FBXO5_FZR1_CDC20_Ser355p + Cyt__FZR1_APC_FBXO5_nTermp  (cyt)

320. R325
   Cyt__CDC20_APC + Cyt__APC_FBXO5_FZR1_CDC20_Ser355p => Cyt__APC_FBXO5_FZR1_CDC20_1_Ser355p__CDC20_APC_1  (cyt)

321. R102
   Cyt__APC_FBXO5_FZR1_CDC20_1_Ser355p__CDC20_APC_1 => Cyt__APC_FBXO5_FZR1_CDC20_Ser355u + Cyt__CDC20_APC  (cyt)

322. R252
   Cyt__CDC20_APC + Cyt__APC_FBXO5_FZR1_CDC20_1_Ser355u__FZR1_APC_1_FBXO5_nTermu => Cyt__APC_FBXO5_FZR1_CDC20_1_Ser355u__FZR1_APC_1_FBXO5_nTermu  (cyt)

323. R146
   Cyt__CCNE_CDKN1A_B + Cyt__APC_FBXO5_FZR1_CDC20_1_Ser355u__FZR1_APC_1_FBXO5_nTermu => Cyt__CCNE_CDKN1A_B + Cyt__APC_FBXO5_FZR1_CDC20_Ser355u + Cyt__FZR1_APC_FBXO5_nTermp  (cyt)

324. R147
   Cyt__CCNE_CDKN1A_B + Cyt__APC_FBXO5_FZR1_CDC20_1_Ser355p__FZR1_APC_1_FBXO5_nTermu => Cyt__CCNE_CDKN1A_B + Cyt__APC_FBXO5_FZR1_CDC20_Ser355p + Cyt__FZR1_APC_FBXO5_nTermp  (cyt)

325. R181
   Cyt__CCNE_CDKN1A_B + Cyt__FZR1_APC_FBXO5_nTermu => Cyt__CCNE_CDKN1A_B + Cyt__FZR1_APC_FBXO5_nTermp  (cyt)

326. R192
   Cyt__CCNE_CDKN1A_B + Cyt__CCNA_CDKN1A_B => Cyt__CCNA_CDKN1A_B  (cyt)

327. R138
   Cyt__CCNA_CDKN1A_B + Cyt__APC_FBXO5_1_FZR1_CDC20_2_Ser355u__FBXO5_APC_1_FZR1_3_Ser182u__FZR1_APC_2_FBXO5_3_nTermu => Cyt__CCNA_CDKN1A_B + Cyt__APC_FBXO5_FZR1_CDC20_Ser355u + Cyt__FZR1_APC_FBXO5_nTermp + Cyt__FBXO5_APC_FZR1_Ser182u  (cyt)

328. R139
   Cyt__CCNA_CDKN1A_B + Cyt__APC_FBXO5_1_FZR1_CDC20_2_Ser355p__FBXO5_APC_1_FZR1_3_Ser182u__FZR1_APC_2_FBXO5_3_nTermu => Cyt__CCNA_CDKN1A_B + Cyt__APC_FBXO5_FZR1_CDC20_Ser355p + Cyt__FZR1_APC_FBXO5_nTermp + Cyt__FBXO5_APC_FZR1_Ser182u  (cyt)

329. R162
   Cyt__CCNA_CDKN1A_B + Cyt__APC_FBXO5_1_FZR1_CDC20_2_Ser355u__FBXO5_APC_1_FZR1_3_Ser182u__FZR1_APC_2_FBXO5_3_nTermu => Cyt__CCNA_CDKN1A_B + Cyt__APC_FBXO5_FZR1_CDC20_1_Ser355u__FZR1_APC_1_FBXO5_nTermu + Cyt__FBXO5_APC_FZR1_Ser182p  (cyt)

330. R194
   Cyt__CCNA_CDKN1A_B + Cyt__APC_FBXO5_FZR1_CDC20_1_Ser355u__FZR1_APC_1_FBXO5_nTermu => Cyt__APC_FBXO5_FZR1_CDC20_1_Ser355u__FZR1_APC_1_FBXO5_nTermu  (cyt)

331. R208
   Cyt__APC_FBXO5_FZR1_CDC20_1_Ser355u__FZR1_APC_1_FBXO5_nTermu + Cyt__FOXM1_DBD_Thr600u => Cyt__APC_FBXO5_FZR1_CDC20_1_Ser355u__FZR1_APC_1_FBXO5_nTermu  (cyt)

332. R210
   Cyt__APC_FBXO5_FZR1_CDC20_1_Ser355u__FZR1_APC_1_FBXO5_nTermu + Cyt__FOXM1_DBD_Thr600p => Cyt__APC_FBXO5_FZR1_CDC20_1_Ser355u__FZR1_APC_1_FBXO5_nTermu  (cyt)

333. R236
   Cyt__CCNB_CDK1_Thr14_Tyr15u_CDKN1A + Cyt__APC_FBXO5_FZR1_CDC20_1_Ser355u__FZR1_APC_1_FBXO5_nTermu => Cyt__APC_FBXO5_FZR1_CDC20_1_Ser355u__FZR1_APC_1_FBXO5_nTermu  (cyt)

334. R238
   Cyt__APC_FBXO5_FZR1_CDC20_1_Ser355u__FZR1_APC_1_FBXO5_nTermu + Cyt__CCNB_CDK1_Thr14_Tyr15p_CDKN1A => Cyt__APC_FBXO5_FZR1_CDC20_1_Ser355u__FZR1_APC_1_FBXO5_nTermu  (cyt)

335. R254
   Cyt__APC_FBXO5_FZR1_CDC20_1_Ser355p__CDC20_APC_1 + Cyt__APC_FBXO5_FZR1_CDC20_1_Ser355u__FZR1_APC_1_FBXO5_nTermu => Cyt__APC_FBXO5_FZR1_CDC20_Ser355p + Cyt__APC_FBXO5_FZR1_CDC20_1_Ser355u__FZR1_APC_1_FBXO5_nTermu  (cyt)

336. R297
   Cyt__CCNB_CDK1_Thr14_Tyr15u_CDKN1A + Cyt__APC_FBXO5_FZR1_CDC20_1_Ser355u__FZR1_APC_1_FBXO5_nTermu => Cyt__CCNB_CDK1_Thr14_Tyr15u_CDKN1A + Cyt__APC_FBXO5_FZR1_CDC20_Ser355u + Cyt__FZR1_APC_FBXO5_nTermp  (cyt)

337. R36
   Cyt__CCNB_CDK1_Thr14_Tyr15u_CDKN1A + Cyt__E2F_DBD_RB1_1_Ser332u__RB1_E2F_1_Ser807_Ser811u => Cyt__E2F_DBD_RB1_Ser332u + Cyt__CCNB_CDK1_Thr14_Tyr15u_CDKN1A + Cyt__RB1_E2F_Ser807_Ser811p  (cyt)

338. R37
   Cyt__CCNB_CDK1_Thr14_Tyr15u_CDKN1A + Cyt__E2F_DBD_RB1_1_Ser332p__RB1_E2F_1_Ser807_Ser811u => Cyt__E2F_DBD_RB1_Ser332p + Cyt__CCNB_CDK1_Thr14_Tyr15u_CDKN1A + Cyt__RB1_E2F_Ser807_Ser811p  (cyt)